Monoterpenoid biosynthesis in Escherichia coli O157:H7 str. Sakai
Subsystem of 386585.154 (emmamglass/ProbioticsAndWomensHealth), a genome-scale metabolic model of Escherichia coli O157:H7 str. Sakai. It holds 3 reactions and 1 gene.
The model file names no subsystems; reactions are grouped by the subsystem or pathway that their identifiers have in BiGG, VMH, KEGG or MetaCyc, so a group may be only a fragment of its pathway.

1. (-)-Limonene,NADPH:oxygen oxidoreductase (6-hydroxylating), EC 1.14.13.48
   Limonene + NADPH + O2 + H+ -> (-)-trans-Carveol + H2O + NADP  (cytosol)
   Genes: ag:AAC25032

2. Carveol Dehydrogenase, EC 1.1.1.243
   NADP + (-)-trans-Carveol <-> Carvol + NADPH + H+  (cytosol)
   Genes: ag:AAC25032

3. (-)-Limonene,NADPH:oxygen oxidoreductase (7-hydroxylating), EC 1.14.13.49
   NADPH + O2 + H+ + Limonene -> Perillyl alcohol + H2O + NADP  (cytosol)
   Genes: ag:AAC25032